Phospholipid Biosynthesis CL(14:0/10:0/14:0/10:0) (SMP0122083, PW123391)

Organism: Pseudomonas aeruginosa
Category: Metabolic
Propagated by homology from PW001793

Description
Phospholipids are membrane components in P. aeruginosa. All phospholipids contain sn-glycerol-3-phosphate esterified with fatty acids at the sn-1 and sn-2 positions. The reaction starts from a glycerone phosphate (dihydroxyacetone phosphate) produced in glycolysis. The glycerone phosphate is transformed into an sn-glycerol 3-phosphate (glycerol 3 phosphate) by NADPH-driven glycerol-3-phosphate dehydrogenase. sn-Glycerol 3-phosphate is transformed to a 1-acyl-sn-glycerol 3-phosphate (lysophosphatidic acid). This can be achieved by an sn-glycerol-3-phosphate acyltransferase that interacts either with a long-chain acyl-CoA or with an acyl-[acp]. The 1-acyl-sn-glycerol 3-phosphate is transformed into a 1,2-diacyl-sn-glycerol 3-phosphate (phosphatidic acid) through a 1-acylglycerol-3-phosphate O-acyltransferase. This compound is then converted into a CPD-diacylglycerol through a CTP phosphatidate cytididyltransferase. CPD-diacylglycerol can be transformed either into an L-1-phosphatidylserine or an L-1-phosphatidylglycerol-phosphate through a phosphatidylserine synthase or a phosphatidylglycerophosphate synthase, respectively. The L-1-phosphatidylserine transforms into L-1-phosphatidylethanolamine through a phosphatidylserine decarboxylase. On the other hand, L-1-phosphatidylglycerol-phosphate gets transformed into an L-1-phosphatidyl-glycerol through a phosphatidylglycerophosphatase. These 2 products combine to produce a cardiolipin and an ethanolamine. The L-1 phosphatidyl-glycerol can also interact with cardiolipin synthase resulting in a glycerol and a cardiolipin.

Reactions and transport
1. Dihydroxyacetone phosphate + Hydrogen Ion + NADPH => NADP + Glycerol 3-phosphate; catalyst: glycerol-3-phosphate dehydrogenase (aerobic); EC 1.1.1.94
2. acyl-[acp] + Glycerol 3-phosphate => a holo-[acyl-carrier protein] + LPA(14:0/0:0); catalyst: Glycerol-3-phosphate acyltransferase (plsB); EC 2.3.1.15
3. LPA(14:0/0:0) + acyl-[acp] => PA(14:0/10:0) + a holo-[acyl-carrier protein]; EC 2.3.1.51
4. PA(14:0/10:0) + Cytidine triphosphate + Hydrogen Ion => CDP-DG(14:0/10:0) + Pyrophosphate
5. CDP-DG(14:0/10:0) + Glycerol 3-phosphate => Cytidine monophosphate + Hydrogen Ion + PGP(14:0/10:0); EC 2.7.8.5
6. Water + PGP(14:0/10:0) => PG(14:0/10:0) + Phosphate; catalyst: phosphatidylglycerophosphatase
7. 2 PG(14:0/10:0) => Glycerol + CL(14:0/10:0/14:0/10:0); catalyst: cardiolipin synthase (clsA); EC 2.7.8.-
8. CDP-DG(14:0/10:0) + L-Serine => Cytidine monophosphate + Hydrogen Ion + PS(14:0/10:0)
9. Hydrogen Ion + PS(14:0/10:0) => PE(14:0/10:0) + Carbon dioxide; catalyst: Phosphatidylserine decarboxylase proenzyme (psd)
10. PG(14:0/10:0) + PE(14:0/10:0) => Ethanolamine + CL(14:0/10:0/14:0/10:0)
11. LPA(14:0/0:0) + Decanoyl-CoA => Coenzyme A + PA(14:0/10:0)
12. Tetradecanoyl-CoA + Glycerol 3-phosphate => Coenzyme A + LPA(14:0/0:0); catalyst: Glycerol-3-phosphate acyltransferase (plsB)

Linked pathways
Glycolysis and Pyruvate Dehydrogenase (SMP0000807) via Dihydroxyacetone phosphate

Proteins
Cardiolipin synthase A (clsA, B7V5T6); acyl-[acp]; Phosphatidylserine decarboxylase proenzyme (psd, A6VD70); Glycerol-3-phosphate acyltransferase (plsB, B7V2U0)

Metabolites
CDP-DG(14:0/10:0); CL(14:0/10:0/14:0/10:0); Carbon dioxide; Coenzyme A; Cytidine monophosphate; Cytidine triphosphate; Decanoyl-CoA; Dihydroxyacetone phosphate; Ethanolamine; Glycerol; Glycerol 3-phosphate; Hydrogen Ion; L-Serine; LPA(14:0/0:0); NADP; NADPH; PA(14:0/10:0); PE(14:0/10:0); PG(14:0/10:0); PGP(14:0/10:0); PS(14:0/10:0); Phosphate; Pyrophosphate; Tetradecanoyl-CoA; Water; a holo-[acyl-carrier protein]